Nucleotide Salvage Pathway in Bacillus pumilus SH B9
Subsystem of EMBL GEMs Bacillus pumilus SH B9, a genome-scale metabolic model of Bacillus pumilus SH B9. It holds 87 reactions and 47 genes.
The model file names no subsystems; reactions are grouped by the subsystem or pathway that their identifiers have in BiGG, VMH, KEGG or MetaCyc, so a group may be only a fragment of its pathway.

reaction | equation | compartment | EC | gene rule | PMID
ADK1: Adenylate kinase | AMP + ATP ⇌ 2 ADP | cytosol | 2.7.4.3 | WP_012008711.1 | -
ADPRDP: ADPribose diphosphatase | ADPribose + H2O → AMP + 2 H+ + Alpha-D-Ribose 5-phosphate | cytosol | 3.6.1.13 | WP_058014762.1 or WP_061408662.1 | -
ATPHs: ATP amine hydrolysis (spontaneous) | ATP + H+ + H2O → ITP + Ammonium | cytosol | 3.5.4.18 | none (spontaneous) | -
NTP10: Nucleoside-triphosphatase (ITP) | H2O + ITP → H+ + IDP + Phosphate | cytosol | 3.6.1.5 | WP_061407794.1 | -
NTPP9: Nucleoside triphosphate pyrophosphorylase (itp) | H2O + ITP → H+ + IMP + Diphosphate | cytosol | 3.6.1.8 | WP_061406495.1 or WP_061408867.1 | -
CYTK1: Cytidylate kinase (CMP) | ATP + CMP ⇌ ADP + CDP | cytosol | 2.7.4.25 | WP_058014802.1 | -
NDPK3: Nucleoside-diphosphate kinase (ATP:CDP) | ATP + CDP ⇌ ADP + CTP | cytosol | 2.7.4.6 | WP_003216015.1 | -
NTP5: Nucleoside-triphosphatase (CTP) | CTP + H2O → CDP + H+ + Phosphate | cytosol | 3.6.1.5 | WP_061407794.1 | -
RNDR3: Ribonucleoside-diphosphate reductase (CDP) | CDP + Reduced thioredoxin → DCDP + H2O + Oxidized thioredoxin | cytosol | 1.17.4.1 | WP_007501629.1 or (WP_003211149.1 and WP_058013918.1 and WP_061407887.1) | -
CYTK2: Cytidylate kinase (dCMP) | ATP + DCMP ⇌ ADP + DCDP | cytosol | 2.7.4.25 | WP_058014802.1 | -
NDPK7: Nucleoside-diphosphate kinase (ATP:dCDP) | ATP + DCDP ⇌ ADP + DCTP | cytosol | 2.7.4.6 | WP_003216015.1 | -
NTPP3: Nucleoside triphosphate pyrophosphorylase (dctp) | DCTP + H2O → DCMP + H+ + Diphosphate | cytosol | 3.6.1.65 | WP_003213484.1 or WP_061406495.1 or WP_061409219.1 | -
NTD3: 5'-nucleotidase (dCMP) | DCMP + H2O → Deoxycytidine + Phosphate | cytosol | 3.1.3.89 | WP_058015724.1 | -
DCYTD: Deoxycytidine deaminase | Deoxycytidine + H+ + H2O → Deoxyuridine + Ammonium | cytosol | 3.5.4.5 | WP_003217296.1 | -
DURIK1: Deoxyuridine kinase (ATP:Deoxyuridine) | ATP + Deoxyuridine → ADP + DUMP + H+ | cytosol | 2.7.1.21 | WP_058013467.1 | -
NTD1: 5'-nucleotidase (dUMP) | DUMP + H2O → Deoxyuridine + Phosphate | cytosol | 3.1.3.89 | WP_058015724.1 or WP_061409040.1 | -
DURIPP: Deoxyuridine phosphorylase | Deoxyuridine + Phosphate ⇌ 2-Deoxy-D-ribose 1-phosphate + Uracil | cytosol | 2.4.2.4 | WP_012011779.1 | -
PUNP2: Purine-nucleoside phosphorylase (Deoxyadenosine) | Deoxyadenosine + Phosphate ⇌ 2-Deoxy-D-ribose 1-phosphate + Adenine | cytosol | 2.4.2.1 | WP_012010274.1 or WP_058014768.1 | -
PUNP4: Purine-nucleoside phosphorylase (Deoxyguanosine) | Deoxyguanosine + Phosphate ⇌ 2-Deoxy-D-ribose 1-phosphate + Guanine | cytosol | 2.4.2.4 | WP_012010274.1 or WP_058014768.1 | -
PUNP6: Purine-nucleoside phosphorylase (Deoxyinosine) | Deoxyinosine + Phosphate ⇌ 2-Deoxy-D-ribose 1-phosphate + Hypoxanthine | cytosol | 2.4.2.4 | WP_012010274.1 or WP_058014768.1 | -
TMDPP: Thymidine phosphorylase | Phosphate + Thymidine ⇌ 2-Deoxy-D-ribose 1-phosphate + Thymine | cytosol | 2.4.2.4 | WP_012011779.1 | -
HXPRT: Hypoxanthine phosphoribosyltransferase (Hypoxanthine) | Hypoxanthine + 5-Phospho-alpha-D-ribose 1-diphosphate → IMP + Diphosphate | cytosol | 2.4.2.8 | WP_003217950.1 | -
PUNP5: Purine-nucleoside phosphorylase (Inosine) | Inosine + Phosphate ⇌ Hypoxanthine + Alpha-D-Ribose 1-phosphate | cytosol | 2.4.2.15 | WP_012010274.1 or WP_058014768.1 | -
PUNP1: Purine-nucleoside phosphorylase (Adenosine) | Adenosine + Phosphate ⇌ Adenine + Alpha-D-Ribose 1-phosphate | cytosol | 2.4.2.1 | WP_012010274.1 or WP_058014768.1 | -
ADD: Adenine deaminase | Adenine + H+ + H2O → Hypoxanthine + Ammonium | cytosol | 3.5.4.2 | WP_061407002.1 or WP_061407661.1 | -
ADPT: Adenine phosphoribosyltransferase | Adenine + 5-Phospho-alpha-D-ribose 1-diphosphate → AMP + Diphosphate | cytosol | 2.4.2.8 | WP_003216770.1 | -
PUNP3: Purine-nucleoside phosphorylase (Guanosine) | Guanosine + Phosphate ⇌ Guanine + Alpha-D-Ribose 1-phosphate | cytosol | 2.4.2.15 | WP_012010274.1 or WP_058014768.1 | -
GUAD: Guanine deaminase | Guanine + H+ + H2O → Ammonium + Xanthine | cytosol | 3.5.4.3 | WP_012009701.1 | -
PUNP7: Purine-nucleoside phosphorylase (Xanthosine) | Phosphate + Xanthosine ⇌ Alpha-D-Ribose 1-phosphate + Xanthine | cytosol | 2.4.2.1 | WP_012010274.1 or WP_058014768.1 | -
PYNP2r: Pyrimidine-nucleoside phosphorylase (uracil) | Phosphate + Uridine ⇌ Alpha-D-Ribose 1-phosphate + Uracil | cytosol | 2.4.2.3 | WP_012011779.1 | -
UPPRT: Uracil phosphoribosyltransferase | 5-Phospho-alpha-D-ribose 1-diphosphate + Uracil → Diphosphate + UMP | cytosol | 2.4.2.9 | WP_003214553.1 or WP_012009892.1 | -
NTD2: 5'-nucleotidase (UMP) | H2O + UMP → Phosphate + Uridine | cytosol | 3.1.3.5 | WP_058015724.1 or WP_061409040.1 | -
URIK1: Uridine kinase  ATPUridine | ATP + Uridine → ADP + H+ + UMP | cytosol | 2.7.1.48 | WP_024423106.1 | -
UMPK: UMP kinase | ATP + UMP ⇌ ADP + UDP | cytosol | 2.7.4.4 | WP_003210919.1 or WP_058014802.1 | -
URIK2: Uridine kinase (GTP:Uridine) | GTP + Uridine → GDP + H+ + UMP | cytosol | 2.7.1.48 | WP_024423106.1 | -
XPPT: Xanthine phosphoribosyltransferase | 5-Phospho-alpha-D-ribose 1-diphosphate + Xanthine → Diphosphate + Xanthosine 5'-phosphate | cytosol | 2.4.2.8 | WP_003217919.1 or WP_058014847.1 | -
NTD10: 5'-nucleotidase (XMP) | H2O + Xanthosine 5'-phosphate → Phosphate + Xanthosine | cytosol | 3.1.3.5 | WP_058015724.1 | -
XTSNH: Xanthosine hydrolase | H2O + Xanthosine → D-Ribose + Xanthine | cytosol | 3.2.2.1 | WP_061407040.1 or WP_061410058.1 | -
GUAPRT: Guanine phosphoribosyltransferase | Guanine + 5-Phospho-alpha-D-ribose 1-diphosphate → GMP + Diphosphate | cytosol | 2.4.2.8 | WP_003217950.1 | -
GK1: Guanylate kinase (GMP:ATP) | ATP + GMP ⇌ ADP + GDP | cytosol | 2.7.4.8 | WP_061407779.1 | -
NTD9: 5'-nucleotidase (GMP) | GMP + H2O → Guanosine + Phosphate | cytosol | 3.1.3.5 | WP_058015724.1 | -
TMDS: Thymidylate synthase | DUMP + 5,10-Methylenetetrahydrofolate → 7,8-Dihydrofolate + DTMP | cytosol | 2.1.1.45 | WP_058014867.1 or WP_081042311.1 | -
DTMPK: DTMP kinase | ATP + DTMP ⇌ ADP + DTDP | cytosol | 2.7.4.9 | WP_058015826.1 | -
NDPK4: Nucleoside-diphosphate kinase (ATP:dTDP) | ATP + DTDP ⇌ ADP + DTTP | cytosol | 2.7.4.6 | WP_003216015.1 | -
NTPP7: Nucleoside triphosphate pyrophosphorylase (dttp) | DTTP + H2O → DTMP + H+ + Diphosphate | cytosol | 3.6.1.19 | WP_061406495.1 | -
NTD5: 5'-nucleotidase (dTMP) | DTMP + H2O → Phosphate + Thymidine | cytosol | 3.1.3.89 | WP_058015724.1 or WP_061409040.1 | -
TMDK1: Thymidine kinase (ATP:thymidine) | ATP + Thymidine → ADP + DTMP + H+ | cytosol | 2.7.1.21 | WP_058013467.1 | -
URIDK2r: Uridylate kinase (dUMP) | ATP + DUMP ⇌ ADP + DUDP | cytosol | 2.7.4.9 | WP_003210919.1 or WP_058014802.1 or WP_058015826.1 | -
NDPK6: Nucleoside-diphosphate kinase (ATP:dUDP) | ATP + DUDP ⇌ ADP + DUTP | cytosol | 2.7.4.6 | WP_003216015.1 | -
NTPP4: Nucleoside triphosphate pyrophosphorylase (ctp) | CTP + H2O → CMP + H+ + Diphosphate | cytosol | 3.6.1.8 | WP_003213484.1 or WP_061406495.1 or WP_061409219.1 | -
RNTR3: Ribonucleoside triphosphate reductase  CTP | CTP + Reduced thioredoxin → DCTP + H2O + Oxidized thioredoxin | cytosol | 1.17.4.2 | WP_034663973.1 | -
DGUNC: Diguanylate cyclase | 2 GTP → 2 Diphosphate + Cyclic diguanosine monophosphate | cytosol | - | WP_003215740.1 or WP_061407199.1 or WP_061407533.1 or WP_061409639.1 | -
GTPHs: GTP amine hydrolysis (spontaneous) | GTP + H+ + H2O → Ammonium + XTP | cytosol | - | none (spontaneous) | -
NTPP11: Nucleoside triphosphate pyrophosphorylase (xtp) | H2O + XTP → H+ + Diphosphate + Xanthosine 5'-phosphate | cytosol | 3.6.1.66 | WP_061408867.1 | -
INSH: Inosine hydrolase | H2O + Inosine → Hypoxanthine + D-Ribose | cytosol | 3.2.2.8 | WP_061407040.1 or WP_061410058.1 | -
LDGUNPD: Linear diguanylate phosphodiesterase | H2O + 5-Phosphoguanylyl(3->5)guanosine → 2 GMP + H+ | cytosol | - | - | -
NDPK1: Nucleoside-diphosphate kinase (ATP:GDP) | ATP + GDP ⇌ ADP + GTP | cytosol | 2.7.4.6 | WP_003216015.1 | -
NDPK2: Nucleoside-diphosphate kinase (ATP:UDP) | ATP + UDP ⇌ ADP + UTP | cytosol | 2.7.4.6 | WP_003216015.1 | -
NTPP8: Nucleoside triphosphate pyrophosphorylase (utp) | H2O + UTP → H+ + Diphosphate + UMP | cytosol | 3.6.1.8 | WP_061406495.1 | -
RNTR4: Ribonucleoside triphosphate reductase  UTP | Reduced thioredoxin + UTP → DUTP + H2O + Oxidized thioredoxin | cytosol | 1.17.4.2 | WP_034663973.1 | -
NNATr: Nicotinate-nucleotide adenylyltransferase | ATP + H+ + Nicotinate D-ribonucleotide ⇌ Deamino-NAD+ + Diphosphate | cytosol | 2.7.7.18 | WP_058014628.1 | -
NTD2pp: 5'-nucleotidase (UMP) | H2O + UMP → Phosphate + Uridine | periplasm | 3.1.3.5 | WP_061407206.1 | -
NTD4: 5'-nucleotidase (CMP) | CMP + H2O → Cytidine + Phosphate | cytosol | 3.1.3.91 | WP_058015724.1 | -
CYTD: Cytidine deaminase | Cytidine + H+ + H2O → Ammonium + Uridine | cytosol | 3.5.4.5 | WP_003217296.1 | -
CYTDK1: ATP:cytidine 5'-phosphotransferase | ATP + Cytidine → ADP + CMP + H+ | cytosol | 2.7.1.48 | WP_024423106.1 | -
CYTDK2: Cytidine kinase (GTP) | Cytidine + GTP → CMP + GDP + H+ | cytosol | 2.7.1.48 | WP_024423106.1 | -
NTD7: 5'-nucleotidase (AMP) | AMP + H2O → Adenosine + Phosphate | cytosol | 3.1.3.5 | WP_058015724.1 | -
ADNK1: Adenosine kinase | Adenosine + ATP → ADP + AMP + H+ | cytosol | 2.7.1.74 | WP_061406465.1 | -
NTP3: Nucleoside-triphosphatase (GTP) | GTP + H2O → GDP + H+ + Phosphate | cytosol | 3.6.5.6 | WP_061407794.1 | -
NTPP2: Nucleoside triphosphate pyrophosphorylase (gtp) | GTP + H2O → GMP + H+ + Diphosphate | cytosol | 3.6.1.8 | WP_061406495.1 | -
NTPP6: Nucleoside triphosphate pyrophosphorylase (atp) | ATP + H2O → AMP + H+ + Diphosphate | cytosol | 3.6.1.8 | WP_061406495.1 | -
RNDR1: Ribonucleoside-diphosphate reductase (ADP) | ADP + Reduced thioredoxin → DADP + H2O + Oxidized thioredoxin | cytosol | 1.17.4.1 | WP_007501629.1 or (WP_003211149.1 and WP_058013918.1 and WP_061407887.1) | -
DADK: Deoxyadenylate kinase | ATP + DAMP ⇌ ADP + DADP | cytosol | 2.7.4.3 | WP_012008711.1 or WP_061408338.1 | -
NDPK8: Nucleoside-diphosphate kinase (ATP:dADP) | ATP + DADP ⇌ ADP + DATP | cytosol | 2.7.4.6 | WP_003216015.1 | -
DATPHs: DATP amine hydrolysis (spontaneous) | DATP + H+ + H2O → DITP + Ammonium | cytosol | - | none (spontaneous) | -
NTPP10: Nucleoside triphosphate pyrophosphorylase (ditp) | DITP + H2O → DIMP + H+ + Diphosphate | cytosol | 3.6.1.66 | WP_061406495.1 or WP_061408867.1 | -
NTD12: 5'-nucleotidase (dIMP) | DIMP + H2O → Deoxyinosine + Phosphate | cytosol | - | - | -
NTPP5: Nucleoside triphosphate pyrophosphorylase (datp) | DATP + H2O → DAMP + H+ + Diphosphate | cytosol | 3.6.1.19 | WP_061406495.1 | -
NTD6: 5'-nucleotidase (dAMP) | DAMP + H2O → Deoxyadenosine + Phosphate | cytosol | 3.1.3.89 | WP_058015724.1 | -
RNDR2: Ribonucleoside-diphosphate reductase (GDP) | GDP + Reduced thioredoxin → DGDP + H2O + Oxidized thioredoxin | cytosol | 1.17.4.1 | WP_007501629.1 or (WP_003211149.1 and WP_058013918.1 and WP_061407887.1) | -
DGK1: Deoxyguanylate kinase (dGMP:ATP) | ATP + DGMP ⇌ ADP + DGDP | cytosol | 2.7.4.8 | WP_061407779.1 | -
NDPK5: Nucleoside-diphosphate kinase (ATP:dGDP) | ATP + DGDP ⇌ ADP + DGTP | cytosol | 2.7.4.6 | WP_003216015.1 | -
NTPP1: Nucleoside triphosphate pyrophosphorylase (dgtp) | DGTP + H2O → DGMP + H+ + Diphosphate | cytosol | 3.6.1.19 | WP_061406495.1 | -
NTD8: 5'-nucleotidase (dGMP) | DGMP + H2O → Deoxyguanosine + Phosphate | cytosol | 3.1.3.89 | WP_058015724.1 | -
RNDR4: Ribonucleoside-diphosphate reductase (UDP) | Reduced thioredoxin + UDP → DUDP + H2O + Oxidized thioredoxin | cytosol | 1.17.4.1 | WP_007501629.1 or (WP_003211149.1 and WP_058013918.1 and WP_061407887.1) | -
RNTR1: Ribonucleoside triphosphate reductase  ATP | ATP + Reduced thioredoxin → DATP + H2O + Oxidized thioredoxin | cytosol | 1.17.4.2 | WP_034663973.1 | -
RNTR2: Ribonucleoside triphosphate reductase  GTP | GTP + Reduced thioredoxin → DGTP + H2O + Oxidized thioredoxin | cytosol | 1.17.4.2 | WP_034663973.1 | -